Ectocarpus_Saccharina_orthofinder (natJimenez/eukaryo_methods): 8-amino-7-oxononanoate biosynthesis I
Organism: an organism or community that the file does not name
8 reactions and 12 genes.

reaction | equation | compartment | EC | gene rule | PMID
3-oxo-glutaryl-[acp] methyl ester synthase | a malonyl-[acp] + H+ + a malonyl-[acp] methyl ester => a 3-oxo-glutaryl-[acp] methyl ester + CO2 + a holo-[acyl-carrier protein] | cytosol | - | (CBN77814.1) or (CBN77121.1) or (CBN77813.1) or (CBN76727.1) or (CBJ32396.1) or (CBN76919.1) | -
3-oxo-glutaryl-[acp] methyl ester reductase | NADPH + a 3-oxo-glutaryl-[acp] methyl ester + H+ => a (3R)-3-hydroxyglutaryl-[acp] methyl ester + NADP+ | cytosol | - | (CBJ48414.1) or (CBN78841.1) or (CBN78054.1) | -
3-hydroxyglutaryl-[acp] methyl ester dehydratase | a (3R)-3-hydroxyglutaryl-[acp] methyl ester => H2O + an enoylglutaryl-[acp] methyl ester | cytosol | - | CBJ32128.1 | -
enoylglutaryl-[acp] methyl ester reductase | an enoylglutaryl-[acp] methyl ester + NADH + H+ => a glutaryl-[acp] methyl ester + NAD+ | cytosol | - | (CBN77155.1) or (CBJ30182.1) | -
3-oxoacyl-[acyl-carrier-protein] synthase | a glutaryl-[acp] methyl ester + a malonyl-[acp] + H+ => a 3-oxo-pimeloyl-[acp] methyl ester + CO2 + a holo-[acyl-carrier protein] | cytosol | - | (CBN77814.1) or (CBN77121.1) or (CBN77813.1) or (CBN76727.1) or (CBJ32396.1) or (CBN76919.1) | -
3-oxo-pimeloyl-[acp] methyl ester reductase | a 3-oxo-pimeloyl-[acp] methyl ester + NADPH + H+ => NADP+ + a (3R)-3-hydroxypimeloyl-[acp] methyl ester | cytosol | - | (CBJ48414.1) or (CBN78841.1) or (CBN78054.1) | -
3-hydroxypimeloyl-[acp] methyl ester dehydratase | a (3R)-3-hydroxypimeloyl-[acp] methyl ester => an enoylpimeloyl-[acp] methyl ester + H2O | cytosol | - | CBJ32128.1 | -
enoylpimeloyl-[acp] methyl ester reductase | an enoylpimeloyl-[acp] methyl ester + NADH + H+ => a pimeloyl-[acp] methyl ester + NAD+ | cytosol | - | (CBN77155.1) or (CBJ30182.1) | -